Generated from BioCyc Pathway/Genome Database (SystemsBioinformatics/pub-data): formaldehyde oxidation VII (THF pathway)
Organism: an organism or community that the file does not name
4 reactions and 4 genes.
The model file names no subsystems; reactions are grouped by the subsystem or pathway that their identifiers have in BiGG, VMH, KEGG or MetaCyc, so a group may be only a fragment of its pathway.

1. 10-Formyltetrahydrofolate amidohydrolase (FORMYLTHFDEFORMYL-RXN), EC 3.5.1.10
   a 10-formyltetrahydrofolate + H2O => a tetrahydrofolate + formate + H+  (CCO-CYTOSOL)
   Genes: (BP2514) or (BP3254)
   Note: BIOCYC: FORMYLTHFDEFORMYL-RXN

2. formaldehyde thf binding (RXN-2881)
   formaldehyde + a tetrahydrofolate => a 5,10-methylenetetrahydrofolate + H2O  (CCO-CYTOSOL)
   Note: BIOCYC: RXN-2881

3. 5,10-methylenetetrahydrofolate:NADP+ oxidoreductase (METHYLENETHFDEHYDROG-NADP-RXN), EC 1.5.1.5
   a 5,10-methylenetetrahydrofolate + NADP+ <=> a 5,10-methenyltetrahydrofolate + NADPH  (CCO-CYTOSOL)
   Genes: (BP0990) or (BP2522)
   Note: BIOCYC: METHYLENETHFDEHYDROG-NADP-RXN

4. 5,10-Methenyltetrahydrofolate 5-hydrolase(decyclizing) (METHENYLTHFCYCLOHYDRO-RXN), EC 3.5.4.9
   a 5,10-methenyltetrahydrofolate + H2O <=> a 10-formyltetrahydrofolate + H+  (CCO-CYTOSOL)
   Genes: (BP2522) or (BP0990)
   Note: BIOCYC: METHENYLTHFCYCLOHYDRO-RXN

Genes: BP2514, BP3254, BP0990, BP2522